One subsystem of EMBL GEMs Blastococcus endophyticus DSM 45413, a genome-scale metabolic model of Blastococcus endophyticus DSM 45413: 11 reactions and 15 genes.
The model file names no subsystems; reactions are grouped by the subsystem or pathway that their identifiers have in BiGG, VMH, KEGG or MetaCyc, so a group may be only a fragment of its pathway.

reaction | equation | compartment | EC | gene rule | PMID
Allantoate amidinohydrolase  reversible | Allantoate + H2O <=> (-)-Ureidoglycolate + Urea | cytosol | 3.5.3.4 | WP_091947577.1 or WP_091949692.1 | -
Phosphoribosylpyrophosphate synthetase | ATP + Alpha-D-Ribose 5-phosphate <=> AMP + H+ + 5-Phospho-alpha-D-ribose 1-diphosphate | cytosol | 2.7.6.1 | WP_091942262.1 | -
ATP phosphoribosyltransferase | ATP + 5-Phospho-alpha-D-ribose 1-diphosphate => Diphosphate + 1-(5-Phosphoribosyl)-ATP | cytosol | 2.4.2.17 | WP_091943562.1 | -
Phosphoribosyl-ATP pyrophosphatase | H2O + 1-(5-Phosphoribosyl)-ATP => H+ + Diphosphate + 1-(5-Phosphoribosyl)-AMP | cytosol | 3.6.1.31 | WP_091943564.1 | -
Phosphoribosyl-AMP cyclohydrolase | H2O + 1-(5-Phosphoribosyl)-AMP => 1-(5-Phosphoribosyl)-5-[(5-phosphoribosylamino)methylideneamino]imidazole-4-carboxamide | cytosol | 3.5.4.19 | - | -
1-(5-phosphoribosyl)-5-[(5-phosphoribosylamino)methylideneamino)imidazole-4-carboxamide isomerase | 1-(5-Phosphoribosyl)-5-[(5-phosphoribosylamino)methylideneamino]imidazole-4-carboxamide <=> 5-[(5-phospho-1-deoxyribulos-1-ylamino)methylideneamino]-1-(5-phosphoribosyl)imidazole-4-carboxamide | cytosol | 5.3.1.16 | WP_091943754.1 | -
Imidazole-glycerol-3-phosphate synthase | L-Glutamine + 5-[(5-phospho-1-deoxyribulos-1-ylamino)methylideneamino]-1-(5-phosphoribosyl)imidazole-4-carboxamide => 5-Amino-1-(5-Phospho-D-ribosyl)imidazole-4-carboxamide + D-erythro-1-(Imidazol-4-yl)glycerol 3-phosphate + L-Glutamate + H+ | cytosol | 4.1.3.- | WP_091943748.1 | -
Imidazoleglycerol-phosphate dehydratase | D-erythro-1-(Imidazol-4-yl)glycerol 3-phosphate => H2O + 3-(Imidazol-4-yl)-2-oxopropyl phosphate | cytosol | 4.2.1.19 | WP_091943774.1 | -
Histidinol-phosphate transaminase | L-Glutamate + 3-(Imidazol-4-yl)-2-oxopropyl phosphate => 2-Oxoglutarate + L-Histidinol phosphate | cytosol | 2.6.1.9 | WP_091941302.1 or WP_091943988.1 or WP_091948505.1 | -
Histidinol-phosphatase | H2O + L-Histidinol phosphate => L-Histidinol + Phosphate | cytosol | 3.1.3.15 | WP_091943351.1 or WP_091947761.1 or WP_091948816.1 | -
Histidinol dehydrogenase | H2O + L-Histidinol + 2 NAD+ => 3 H+ + L-Histidine + 2 NADH | cytosol | 1.1.1.23 | WP_091943777.1 | -

Genes: WP_091947577.1, WP_091949692.1, WP_091943562.1, WP_091943777.1, WP_091943351.1, WP_091947761.1, WP_091948816.1, WP_091941302.1, WP_091943988.1, WP_091948505.1, WP_091943748.1, WP_091943774.1, WP_091943564.1, WP_091943754.1, WP_091942262.1

Subsystem: Histidine metabolism